Organism: Rattus norvegicus
Category: Metabolic

Summary
A triglyceride (TG, triacylglycerol, TAG, or triacylglyceride) is an ester derived from glycerol and three fatty acids. Triglycerides are the main constituents of body fat in humans and other animals, as well as vegetable fat. They are also present in the blood to enable the bidirectional transference of adipose fat and blood glucose from the liver, and are a major component of human skin oils (Wikipedia). De novo biosynthesis of triglycerides is also known as the phosphatidic acid pathway, and it is mainly associated with the liver and adipose tissue. All membrane-localized enzymes are coloured dark green in the image. First, dihydroxyacetone phosphate (or glycerone phosphate) from glycolysis is used by the cytosolic enzyme glycerol-3-phosphate dehydrogenase [NAD(+)] to synthesize sn-glycerol 3-phosphate. Second, the mitochondrial outer membrane enzyme glycerol-3-phosphate acyltransferase esterifies an acyl-group to the sn-1 position of sn-glycerol 3-phosphate to form 1-acyl-sn-glycerol 3-phosphate (lysophosphatidic acid or LPA). The next three steps are localized to the endoplasmic reticulum membrane. The enzyme 1-acyl-sn-glycerol-3-phosphate acyltransferase converts LPA into phosphatidic acid (1,2-diacyl-sn-glycerol 3-phosphate) by esterifying an acyl-group to the sn-2 position of the glycerol backbone. Next, magnesium-dependent phosphatidate phosphatase catalyzes the conversion of phosphatidic acid into diacylglycerol. Last, the enzyme diacylglycerol O-acyltransferase synthesizes triacylglycerol from diacylglycerol and a fatty acyl-CoA.

Proteins
Glycerol-3-phosphate dehydrogenase [NAD(+)] (Gpd1l, D3ZAP9); Glycerol-3-phosphate acyltransferase 2, mitochondrial (Gpat2, D3ZI76); 1-acylglycerol-3-phosphate O-acyltransferase 1; Lipin 2; Diacylglycerol O-acyltransferase 1 (Dgat1, Q9ERM3)

Metabolites
Arachidonyl-CoA; Coenzyme A; DG(20:1(11Z)/20:4(5Z,8Z,11Z,14Z)/0:0); Dihydroxyacetone phosphate; Docosanoyl-CoA; Glycerol 3-phosphate; Gondoyl-CoA; Hydrogen Ion; LPA(20:1(11Z)/0:0); NAD; NADH; PA(20:1(11Z)/20:4(5Z,8Z,11Z,14Z)); Phosphate; TG(20:1(11Z)/20:4(5Z,8Z,11Z,14Z)/22:0); Water

Reactions and transport
1. NADH + Dihydroxyacetone phosphate + Hydrogen Ion => NAD + Glycerol 3-phosphate; catalysed by Glycerol-3-phosphate dehydrogenase [NAD(+)], cytoplasmic (Gpd1l)
2. Gondoyl-CoA + Glycerol 3-phosphate => Coenzyme A + LPA(20:1(11Z)/0:0); catalysed by Glycerol-3-phosphate acyltransferase 2, mitochondrial (Gpat2)
3. Transport: LPA(20:1(11Z)/0:0) [Mitochondrial Outer Membrane] => LPA(20:1(11Z)/0:0) [Endoplasmic Reticulum Membrane]
4. LPA(20:1(11Z)/0:0) + Arachidonyl-CoA => Coenzyme A + PA(20:1(11Z)/20:4(5Z,8Z,11Z,14Z)); catalysed by 1-acylglycerol-3-phosphate O-acyltransferase 1
5. Water + PA(20:1(11Z)/20:4(5Z,8Z,11Z,14Z)) => DG(20:1(11Z)/20:4(5Z,8Z,11Z,14Z)/0:0) + Phosphate; catalysed by Lipin 2
6. DG(20:1(11Z)/20:4(5Z,8Z,11Z,14Z)/0:0) + Docosanoyl-CoA => Coenzyme A + TG(20:1(11Z)/20:4(5Z,8Z,11Z,14Z)/22:0); catalysed by Diacylglycerol O-acyltransferase (Dgat1)

Linked pathways
Glycolysis via Dihydroxyacetone phosphate

Pathway: De Novo Triacylglycerol Biosynthesis TG(20:1(11Z)/20:4(5Z,8Z,11Z,14Z)/22:0) (SMP0091670, PW092691)